One subsystem of blankName (saracardoso/Metabolic_Models), a genome-scale metabolic model of Homo sapiens: 59 reactions and 22 genes.

1. MAR07335, EC 2.4.99.6
   CMP-N-acetylneuraminate + l2fn2m2masn → CMP + H+ + keratan sulfate I biosynthesis, precursor 1  (Golgi apparatus)
   Genes: ST3GAL4 or ST3GAL3

2. MAR07336
   keratan sulfate I biosynthesis, precursor 1 + UDP-N-acetylglucosamine → H+ + keratan sulfate I biosynthesis, precursor 2 + UDP  (Golgi apparatus)
   Genes: B3GNT7 or B3GNT2 or B4GAT1 or QTGAL or B3GNT4 or B3GNT8 or B3GNT3

3. MAR07337
   keratan sulfate I biosynthesis, precursor 2 + UDP-galactose → H+ + keratan sulfate I biosynthesis, precursor 3 + UDP  (Golgi apparatus)
   Genes: B4GALT1 or B4GALT2 or B4GALT5 or B4GALT3

4. MAR07338
   keratan sulfate I biosynthesis, precursor 3 + UDP-N-acetylglucosamine → H+ + keratan sulfate I biosynthesis, precursor 4 + UDP  (Golgi apparatus)
   Genes: B3GNT7 or B3GNT2 or B4GAT1 or QTGAL or B3GNT4 or B3GNT8 or B3GNT3

5. MAR07339, EC 2.8.2.-
   keratan sulfate I biosynthesis, precursor 4 + PAPS → H+ + keratan sulfate I biosynthesis, precursor 5 + PAP  (Golgi apparatus)
   Genes: CHST5 or CHST4 or CHST2 or CHST6

6. MAR07340
   keratan sulfate I biosynthesis, precursor 5 + UDP-galactose → H+ + keratan sulfate I biosynthesis, precursor 6 + UDP  (Golgi apparatus)
   Genes: B4GALT1 or B4GALT2 or B4GALT5 or B4GALT3

7. MAR07341
   keratan sulfate I biosynthesis, precursor 6 + UDP-N-acetylglucosamine → H+ + keratan sulfate I biosynthesis, precursor 7 + UDP  (Golgi apparatus)
   Genes: B3GNT7 or B3GNT2 or B4GAT1 or QTGAL or B3GNT4 or B3GNT8 or B3GNT3

8. MAR07342, EC 2.8.2.-
   keratan sulfate I biosynthesis, precursor 7 + PAPS → H+ + keratan sulfate I biosynthesis, precursor 8 + PAP  (Golgi apparatus)
   Genes: CHST5 or CHST4 or CHST2 or CHST6

9. MAR07343
   keratan sulfate I biosynthesis, precursor 8 + UDP-galactose → H+ + keratan sulfate I biosynthesis, precursor 9 + UDP  (Golgi apparatus)
   Genes: B4GALT1 or B4GALT2 or B4GALT5 or B4GALT3

10. MAR07344
   keratan sulfate I biosynthesis, precursor 9 + UDP-N-acetylglucosamine → H+ + keratan sulfate I biosynthesis, precursor 10 + UDP  (Golgi apparatus)
   Genes: B3GNT7 or B3GNT2 or B4GAT1 or QTGAL or B3GNT4 or B3GNT8 or B3GNT3

11. MAR07345, EC 2.8.2.-
   keratan sulfate I biosynthesis, precursor 10 + PAPS → H+ + keratan sulfate I biosynthesis, precursor 11 + PAP  (Golgi apparatus)
   Genes: CHST5 or CHST4 or CHST2 or CHST6

12. MAR07346
   keratan sulfate I biosynthesis, precursor 11 + UDP-galactose → H+ + keratan sulfate I biosynthesis, precursor 12 + UDP  (Golgi apparatus)
   Genes: B4GALT1 or B4GALT2 or B4GALT5 or B4GALT3

13. MAR07347
   keratan sulfate I biosynthesis, precursor 12 + UDP-N-acetylglucosamine → H+ + keratan sulfate I biosynthesis, precursor 13 + UDP  (Golgi apparatus)
   Genes: B3GNT7 or B3GNT2 or B4GAT1 or QTGAL or B3GNT4 or B3GNT8 or B3GNT3

14. MAR07348, EC 2.8.2.-
   keratan sulfate I biosynthesis, precursor 13 + PAPS → H+ + keratan sulfate I biosynthesis, precursor 14 + PAP  (Golgi apparatus)
   Genes: CHST5 or CHST4 or CHST2 or CHST6

15. MAR07349
   keratan sulfate I biosynthesis, precursor 14 + UDP-galactose → H+ + keratan sulfate I biosynthesis, precursor 15 + UDP  (Golgi apparatus)
   Genes: B4GALT1 or B4GALT2 or B4GALT5 or B4GALT3

16. MAR07350
   keratan sulfate I biosynthesis, precursor 15 + UDP-N-acetylglucosamine → H+ + keratan sulfate I biosynthesis, precursor 16 + UDP  (Golgi apparatus)
   Genes: B3GNT7 or B3GNT2 or B4GAT1 or QTGAL or B3GNT4 or B3GNT8 or B3GNT3

17. MAR07351, EC 2.8.2.-
   keratan sulfate I biosynthesis, precursor 16 + PAPS → H+ + keratan sulfate I biosynthesis, precursor 17 + PAP  (Golgi apparatus)
   Genes: CHST5 or CHST4 or CHST2 or CHST6

18. MAR07352
   keratan sulfate I biosynthesis, precursor 17 + UDP-galactose → H+ + keratan sulfate I biosynthesis, precursor 18 + UDP  (Golgi apparatus)
   Genes: B4GALT1 or B4GALT2 or B4GALT5 or B4GALT3

19. MAR07353
   keratan sulfate I biosynthesis, precursor 18 + UDP-N-acetylglucosamine → H+ + keratan sulfate I biosynthesis, precursor 19 + UDP  (Golgi apparatus)
   Genes: B3GNT7 or B3GNT2 or B4GAT1 or QTGAL or B3GNT4 or B3GNT8 or B3GNT3

20. MAR07354, EC 2.8.2.-
   keratan sulfate I biosynthesis, precursor 19 + PAPS → H+ + keratan sulfate I biosynthesis, precursor 20 + PAP  (Golgi apparatus)
   Genes: CHST5 or CHST4 or CHST2 or CHST6

21. MAR07355
   keratan sulfate I biosynthesis, precursor 20 + UDP-galactose → H+ + keratan sulfate I biosynthesis, precursor 21 + UDP  (Golgi apparatus)
   Genes: B4GALT1 or B4GALT2 or B4GALT5 or B4GALT3

22. MAR07356
   keratan sulfate I biosynthesis, precursor 21 + UDP-N-acetylglucosamine → H+ + keratan sulfate I biosynthesis, precursor 22 + UDP  (Golgi apparatus)
   Genes: B3GNT7 or B3GNT2 or B4GAT1 or QTGAL or B3GNT4 or B3GNT8 or B3GNT3

23. MAR07357, EC 2.8.2.-
   keratan sulfate I biosynthesis, precursor 22 + PAPS → H+ + keratan sulfate I biosynthesis, precursor 23 + PAP  (Golgi apparatus)
   Genes: CHST5 or CHST4 or CHST2 or CHST6

24. MAR07358
   keratan sulfate I biosynthesis, precursor 23 + UDP-galactose → H+ + keratan sulfate I biosynthesis, precursor 24 + UDP  (Golgi apparatus)
   Genes: B4GALT1 or B4GALT2 or B4GALT5 or B4GALT3

25. MAR07359
   keratan sulfate I biosynthesis, precursor 24 + UDP-N-acetylglucosamine → H+ + keratan sulfate I biosynthesis, precursor 25 + UDP  (Golgi apparatus)
   Genes: B3GNT7 or B3GNT2 or B4GAT1 or QTGAL or B3GNT4 or B3GNT8 or B3GNT3

26. MAR07360, EC 2.8.2.-
   keratan sulfate I biosynthesis, precursor 25 + PAPS → H+ + keratan sulfate I biosynthesis, precursor 26 + PAP  (Golgi apparatus)
   Genes: CHST5 or CHST4 or CHST2 or CHST6

27. MAR07361
   keratan sulfate I biosynthesis, precursor 26 + UDP-galactose → H+ + keratan sulfate I biosynthesis, precursor 27 + UDP  (Golgi apparatus)
   Genes: B4GALT1 or B4GALT2 or B4GALT5 or B4GALT3

28. MAR07362
   keratan sulfate I biosynthesis, precursor 27 + UDP-N-acetylglucosamine → H+ + keratan sulfate I biosynthesis, precursor 28 + UDP  (Golgi apparatus)
   Genes: B3GNT7 or B3GNT2 or B4GAT1 or QTGAL or B3GNT4 or B3GNT8 or B3GNT3

29. MAR07363, EC 2.8.2.-
   keratan sulfate I biosynthesis, precursor 28 + PAPS → H+ + keratan sulfate I biosynthesis, precursor 29 + PAP  (Golgi apparatus)
   Genes: CHST5 or CHST4 or CHST2 or CHST6

30. MAR07364
   keratan sulfate I biosynthesis, precursor 29 + UDP-galactose → H+ + keratan sulfate I biosynthesis, precursor 30 + UDP  (Golgi apparatus)
   Genes: B4GALT1 or B4GALT2 or B4GALT5 or B4GALT3

31. MAR07365
   keratan sulfate I biosynthesis, precursor 30 + UDP-N-acetylglucosamine → H+ + keratan sulfate I biosynthesis, precursor 31 + UDP  (Golgi apparatus)
   Genes: B3GNT7 or B3GNT2 or B4GAT1 or QTGAL or B3GNT4 or B3GNT8 or B3GNT3

32. MAR07366, EC 2.8.2.-
   keratan sulfate I biosynthesis, precursor 31 + PAPS → H+ + keratan sulfate I biosynthesis, precursor 32 + PAP  (Golgi apparatus)
   Genes: CHST5 or CHST4 or CHST2 or CHST6

33. MAR07367
   keratan sulfate I biosynthesis, precursor 32 + UDP-galactose → H+ + keratan sulfate I biosynthesis, precursor 33 + UDP  (Golgi apparatus)
   Genes: B4GALT1 or B4GALT2 or B4GALT5 or B4GALT3

34. MAR07368
   keratan sulfate I biosynthesis, precursor 33 + UDP-N-acetylglucosamine → H+ + keratan sulfate I biosynthesis, precursor 34 + UDP  (Golgi apparatus)
   Genes: B3GNT7 or B3GNT2 or B4GAT1 or QTGAL or B3GNT4 or B3GNT8 or B3GNT3

35. MAR07369, EC 2.8.2.-
   keratan sulfate I biosynthesis, precursor 34 + PAPS → H+ + keratan sulfate I biosynthesis, precursor 35 + PAP  (Golgi apparatus)
   Genes: CHST5 or CHST4 or CHST2 or CHST6

36. MAR07370
   keratan sulfate I biosynthesis, precursor 35 + UDP-galactose → H+ + keratan sulfate I biosynthesis, precursor 36 + UDP  (Golgi apparatus)
   Genes: B4GALT1 or B4GALT2 or B4GALT5 or B4GALT3

37. MAR07371, EC 2.8.2.17, 2.8.2.21
   keratan sulfate I biosynthesis, precursor 36 + PAPS → H+ + keratan sulfate I + PAP  (Golgi apparatus)
   Genes: CHST3 or CHST7 or CHST1

38. MAR07442, EC 2.4.99.4
   CMP-N-acetylneuraminate + core 2 → CMP + H+ + keratan sulfate II biosynthesis, precursor 1  (Golgi apparatus)
   Genes: ST3GAL1 or ST3GAL4 or ST3GAL2

39. MAR07443
   keratan sulfate II biosynthesis, precursor 1 + UDP-galactose → H+ + keratan sulfate II biosynthesis, precursor 2 + UDP  (Golgi apparatus)
   Genes: B4GALT1 or B4GALT2 or B4GALT5 or B4GALT3

40. MAR07444
   keratan sulfate II biosynthesis, precursor 2 + UDP-N-acetylglucosamine → H+ + keratan sulfate II biosynthesis, precursor 3 + UDP  (Golgi apparatus)
   Genes: B3GNT7 or B3GNT2 or B4GAT1 or QTGAL or B3GNT4 or B3GNT8 or B3GNT3

41. MAR07445
   keratan sulfate II biosynthesis, precursor 3 + UDP-galactose → H+ + keratan sulfate II biosynthesis, precursor 4 + UDP  (Golgi apparatus)
   Genes: B4GALT1 or B4GALT2 or B4GALT5 or B4GALT3

42. MAR07446
   keratan sulfate II biosynthesis, precursor 4 + UDP-N-acetylglucosamine → H+ + keratan sulfate II biosynthesis, precursor 5 + UDP  (Golgi apparatus)
   Genes: B3GNT7 or B3GNT2 or B4GAT1 or QTGAL or B3GNT4 or B3GNT8 or B3GNT3

43. MAR07447, EC 2.8.2.-
   keratan sulfate II biosynthesis, precursor 5 + PAPS → H+ + keratan sulfate II biosynthesis, precursor 6 + PAP  (Golgi apparatus)
   Genes: CHST5 or CHST4 or CHST2 or CHST6

44. MAR07448
   keratan sulfate II biosynthesis, precursor 6 + UDP-galactose → H+ + keratan sulfate II biosynthesis, precursor 7 + UDP  (Golgi apparatus)
   Genes: B4GALT1 or B4GALT2 or B4GALT5 or B4GALT3

45. MAR07449
   keratan sulfate II biosynthesis, precursor 7 + UDP-N-acetylglucosamine → H+ + keratan sulfate II biosynthesis, precursor 8 + UDP  (Golgi apparatus)
   Genes: B3GNT7 or B3GNT2 or B4GAT1 or QTGAL or B3GNT4 or B3GNT8 or B3GNT3

46. MAR07450, EC 2.8.2.-
   keratan sulfate II biosynthesis, precursor 8 + PAPS → H+ + keratan sulfate II biosynthesis, precursor 9 + PAP  (Golgi apparatus)
   Genes: CHST5 or CHST4 or CHST2 or CHST6

47. MAR07451
   keratan sulfate II biosynthesis, precursor 9 + UDP-galactose → H+ + keratan sulfate II biosynthesis, precursor 10 + UDP  (Golgi apparatus)
   Genes: B4GALT1 or B4GALT2 or B4GALT5 or B4GALT3

48. MAR07452, EC 2.8.2.17, 2.8.2.21
   keratan sulfate II biosynthesis, precursor 10 + PAPS → H+ + keratan sulfate II (core 2-linked) + PAP  (Golgi apparatus)
   Genes: CHST3 or CHST7 or CHST1

49. MAR07471
   core 4 + 2 UDP-galactose → 2 H+ + keratan sulfate II (core 4-linked), biosynthesis, precursor 1 + 2 UDP  (Golgi apparatus)
   Genes: B4GALT1 or B4GALT2 or B4GALT5 or B4GALT3

50. MAR07472, EC 2.4.99.4
   CMP-N-acetylneuraminate + keratan sulfate II (core 4-linked), biosynthesis, precursor 1 → CMP + H+ + keratan sulfate II (core 4-linked), biosynthesis, precursor 2  (Golgi apparatus)
   Genes: ST3GAL1 or ST3GAL4 or ST3GAL2

51. MAR07473
   keratan sulfate II (core 4-linked), biosynthesis, precursor 2 + UDP-N-acetylglucosamine → H+ + keratan sulfate II (core 4-linked), biosynthesis, precursor 3 + UDP  (Golgi apparatus)
   Genes: B3GNT7 or B3GNT2 or B4GAT1 or QTGAL or B3GNT4 or B3GNT8 or B3GNT3

52. MAR07474
   keratan sulfate II (core 4-linked), biosynthesis, precursor 3 + UDP-galactose → H+ + keratan sulfate II (core 4-linked), biosynthesis, precursor 4 + UDP  (Golgi apparatus)
   Genes: B4GALT1 or B4GALT2 or B4GALT5 or B4GALT3

53. MAR07475
   keratan sulfate II (core 4-linked), biosynthesis, precursor 4 + UDP-N-acetylglucosamine → H+ + keratan sulfate II (core 4-linked), biosynthesis, precursor 5 + UDP  (Golgi apparatus)
   Genes: B3GNT7 or B3GNT2 or B4GAT1 or QTGAL or B3GNT4 or B3GNT8 or B3GNT3

54. MAR07476, EC 2.8.2.-
   keratan sulfate II (core 4-linked), biosynthesis, precursor 5 + PAPS → H+ + keratan sulfate II (core 4-linked), biosynthesis, precursor 6 + PAP  (Golgi apparatus)
   Genes: CHST5 or CHST4 or CHST2 or CHST6

55. MAR07477
   keratan sulfate II (core 4-linked), biosynthesis, precursor 6 + UDP-galactose → H+ + keratan sulfate II (core 4-linked), biosynthesis, precursor 7 + UDP  (Golgi apparatus)
   Genes: B4GALT1 or B4GALT2 or B4GALT5 or B4GALT3

56. MAR07478
   keratan sulfate II (core 4-linked), biosynthesis, precursor 7 + UDP-N-acetylglucosamine → H+ + keratan sulfate II (core 4-linked), biosynthesis, precursor 8 + UDP  (Golgi apparatus)
   Genes: B3GNT7 or B3GNT2 or B4GAT1 or QTGAL or B3GNT4 or B3GNT8 or B3GNT3

57. MAR07479, EC 2.8.2.-
   keratan sulfate II (core 4-linked), biosynthesis, precursor 8 + PAPS → H+ + keratan sulfate II (core 4-linked), biosynthesis, precursor 9 + PAP  (Golgi apparatus)
   Genes: CHST5 or CHST4 or CHST2 or CHST6

58. MAR07480
   keratan sulfate II (core 4-linked), biosynthesis, precursor 9 + UDP-galactose → H+ + keratan sulfate II (core 4-linked), biosynthesis, precursor 10 + UDP  (Golgi apparatus)
   Genes: B4GALT1 or B4GALT2 or B4GALT5 or B4GALT3

59. MAR07481, EC 2.8.2.17, 2.8.2.21
   keratan sulfate II (core 4-linked), biosynthesis, precursor 10 + PAPS → H+ + keratan sulfate II (core 4-linked) + PAP  (Golgi apparatus)
   Genes: CHST3 or CHST7 or CHST1

Subsystem: Keratan sulfate biosynthesis